Lactobacillus parabrevis strain LMG 11984 (Tjmoutinho/Lactobacillus): Exchange and demand reactions
Organism: Levilactobacillus parabrevis
98 reactions.

Boundary reactions, extracellular, both ways: H+; L-methionine R-oxide; Pb; Glycine; L-alanylglycine; ala-L-Thr-L; ala-L-glu-L; Salicin; Cd2+; GLUM; D-Fructose; H2O; Cu2+; L-Arabinose; D-Mannitol; Cys-Gly; GLCN; NH3; L-Arginine; Ornithine; Maltose; Nicotinamide ribonucleotide; Glycerol; Gly-Met; Phosphate; L-Methionine; Choline sulfate; Zn2+; Choline; ala-L-asp-L; D-Glucose; Sucrose; Dulcose; Gly-Phe; D-Serine; L-Serine; Xylose; D-Methionine; L-Aspartate; N-Acetyl-D-glucosamine; Butyro-betaine; Gly-Cys; Ursin; XAN; Gly-Gln; Allantoin; Riboflavin; Sorbitol; D-Alanine; Galactose; Cytosine; D-Galactonate; Mg; D-Mannose; Thiamin; L-Lysine; BET; Gly-Tyr; fe3; Na+; Mn2+; Co2+; ARSENOBETAINE; L-Methionine S-oxide; Hg2+; Ala-Leu; gly-asp-L; TRHL; L-Glutamate; HYXN; crotonobetaine; gly-pro-L; Gly-Leu; O2; gly-glu-L; Ala-Gln; Uracil; L-Glutamine; met-L-ala-L; gly-asn-L; K+; Ala-His; CO2; ocdca; Cl-; Menaquinone 7; 4-Hydroxybenzoate; L-Tryptophan; Spermidine; Putrescine; PAN; L-Isoleucine; L-Valine; meso-2,6-Diaminopimelate; Folate; Ca2+; Heme.
Boundary reactions, cytosol, both ways: Biomass.